Nucleotide Salvage Pathway in an organism or community that the file does not name
Subsystem of GCF_964251955.1 (pascalaldo/bigg_models_data), a genome-scale metabolic model of an organism or community that the file does not name. It holds 90 reactions and 83 genes.
The model file names no subsystems; reactions are grouped by the subsystem or pathway that their identifiers have in BiGG, VMH, KEGG or MetaCyc, so a group may be only a fragment of its pathway.

- AMP + ATP <=> 2 ADP in the cytosol. Adenylate kinase (EC 2.7.4.3), encoded by CLOINNGCF_964251955_10125. Rhea 12973, 12974; KEGG R00127; MetaNetX MNXR95450.
- AMP + GTP <=> ADP + GDP in the cytosol. Adentylate kinase (GTP) (EC 2.7.4.10, 2.7.4.4), encoded by CLOINNGCF_964251955_10125. Rhea 29863, 29864; MetaNetX MNXR95452.
- ATP => CAMP + Diphosphate in the cytosol. Adenylate cyclase (EC 4.6.1.1), encoded by CLOINNGCF_964251955_03925 or CLOINNGCF_964251955_06585. Rhea 15389, 15390; KEGG R00089; MetaNetX MNXR95444.
- CAMP + H2O => AMP + H+ in the cytosol. 3',5'-cyclic-nucleotide phosphodiesterase (EC 3.1.4.17, 3.1.4.53), encoded by CLOINNGCF_964251955_12920 or CLOINNGCF_964251955_14405. Rhea 25277, 25278; KEGG R00191; MetaNetX MNXR95886.
- ADPribose + H2O => AMP + 2 H+ + Alpha-D-Ribose 5-phosphate in the cytosol. ADPribose diphosphatase (EC 3.6.1.13), encoded by CLOINNGCF_964251955_12490 or CLOINNGCF_964251955_13545. MetaNetX MNXR95480.
- ATP + H2O + H+ => ITP + Ammonium in the cytosol. ATP amine hydrolysis (spontaneous) (EC 3.5.4.17, 3.5.4.18), spontaneous (no gene). Rhea 13037, 13038; KEGG R00088; MetaNetX MNXR96130.
- AMP + ITP <=> ADP + IDP in the cytosol. Adentylate kinase (ITP), encoded by CLOINNGCF_964251955_10125. Rhea 29867, 29868; MetaNetX MNXR95453.
- H2O + ITP => H+ + IMP + Diphosphate in the cytosol. Nucleoside triphosphate pyrophosphorylase (itp) (EC 3.6.1.-, 3.6.1.8, 3.6.1.9), encoded by CLOINNGCF_964251955_06615 or CLOINNGCF_964251955_11570. Rhea 29399, 29400; KEGG R00720; MetaNetX MNXR102056.
- H2O + IMP => Inosine + Phosphate in the cytosol. 5'-nucleotidase (IMP) (EC 3.1.3.5, 3.1.3.99), encoded by CLOINNGCF_964251955_00375. Rhea 27718, 27719; KEGG R01126; MetaNetX MNXR102030.
- H2O + Inosine => Hypoxanthine + D-Ribose in the cytosol. Inosine hydrolase (EC 3.2.2.1, 3.2.2.2, 3.2.2.8), encoded by CLOINNGCF_964251955_18000. Rhea 16657, 16658; KEGG R01770; MetaNetX MNXR100844.
- H2O + Hypoxanthine + NAD+ => H+ + NADH + Xanthine in the cytosol. Hypoxanthine dehydrogenase (EC 1.17.1.4), encoded by (CLOINNGCF_964251955_03330 and CLOINNGCF_964251955_03335) or (CLOINNGCF_964251955_03330 and CLOINNGCF_964251955_03335 and CLOINNGCF_964251955_03340). Rhea 24670, 24671; KEGG R01768; MetaNetX MNXR100747.
- Phosphate + Xanthosine <=> Alpha-D-Ribose 1-phosphate + Xanthine in the cytosol. Purine-nucleoside phosphorylase (Xanthosine) (EC 2.4.2.-, 2.4.2.1), encoded by CLOINNGCF_964251955_17380 or CLOINNGCF_964251955_18995. Rhea 27638, 27639; KEGG R02297; MetaNetX MNXR103349.
- Adenosine + Phosphate <=> Adenine + Alpha-D-Ribose 1-phosphate in the cytosol. Purine-nucleoside phosphorylase (Adenosine) (EC 2.4.2.1), encoded by CLOINNGCF_964251955_15515 or CLOINNGCF_964251955_17380 or CLOINNGCF_964251955_18995. Rhea 27642, 27643; KEGG R01561; MetaNetX MNXR103343.
- Adenine + H2O + H+ => Hypoxanthine + Ammonium in the cytosol. Adenine deaminase (EC 3.5.4.2), encoded by CLOINNGCF_964251955_03625 or CLOINNGCF_964251955_19055. Rhea 23688, 23689; KEGG R01244; MetaNetX MNXR95443.
- Hypoxanthine + 5-Phospho-alpha-D-ribose 1-diphosphate => IMP + Diphosphate in the cytosol. Hypoxanthine phosphoribosyltransferase (Hypoxanthine) (EC 2.4.2.8), encoded by CLOINNGCF_964251955_13335. Rhea 17973, 17974; KEGG R01132; MetaNetX MNXR100752.
- Inosine + Phosphate <=> Hypoxanthine + Alpha-D-Ribose 1-phosphate in the cytosol. Purine-nucleoside phosphorylase (Inosine) (EC 2.4.2.1, 2.4.2.15), encoded by CLOINNGCF_964251955_17380 or CLOINNGCF_964251955_18995. Rhea 27646, 27647; KEGG R01863; MetaNetX MNXR103347.
- Deoxyinosine + Phosphate <=> 2-Deoxy-D-ribose 1-phosphate + Hypoxanthine in the cytosol. Purine-nucleoside phosphorylase (Deoxyinosine) (EC 2.4.2.1, 2.4.2.4), encoded by CLOINNGCF_964251955_17380 or CLOINNGCF_964251955_18995. Rhea 27750, 27751; KEGG R02748; MetaNetX MNXR103348.
- Deoxyuridine + Phosphate <=> 2-Deoxy-D-ribose 1-phosphate + Uracil in the cytosol. Deoxyuridine phosphorylase (EC 2.4.2.1, 2.4.2.2, 2.4.2.3, 2.4.2.4), encoded by CLOINNGCF_964251955_00620 or CLOINNGCF_964251955_17380. Rhea 22824, 22825; KEGG R02484; MetaNetX MNXR97818.
- Deoxyadenosine + Phosphate <=> 2-Deoxy-D-ribose 1-phosphate + Adenine in the cytosol. Purine-nucleoside phosphorylase (Deoxyadenosine) (EC 2.4.2.1), encoded by CLOINNGCF_964251955_17380 or CLOINNGCF_964251955_18995. Rhea 27742, 27743; KEGG R02557; MetaNetX MNXR103344.
- Deoxyguanosine + Phosphate <=> 2-Deoxy-D-ribose 1-phosphate + Guanine in the cytosol. Purine-nucleoside phosphorylase (Deoxyguanosine) (EC 2.4.2.1, 2.4.2.4), encoded by CLOINNGCF_964251955_17380 or CLOINNGCF_964251955_18995. Rhea 27738, 27739; KEGG R01969; MetaNetX MNXR103346.
- Phosphate + Thymidine <=> 2-Deoxy-D-ribose 1-phosphate + Thymine in the cytosol. Thymidine phosphorylase (EC 2.4.2.2, 2.4.2.4), encoded by CLOINNGCF_964251955_00620. Rhea 16037, 16038; KEGG R01570; MetaNetX MNXR104887.
- Guanine + H2O + H+ => Ammonium + Xanthine in the cytosol. Guanine deaminase (EC 3.5.4.3), encoded by CLOINNGCF_964251955_08305. Rhea 14665, 14666; KEGG R01676; MetaNetX MNXR100464.
- 5-Phospho-alpha-D-ribose 1-diphosphate + Xanthine => Diphosphate + Xanthosine 5'-phosphate in the cytosol. Xanthine phosphoribosyltransferase (EC 2.4.2.22, 2.4.2.8), encoded by CLOINNGCF_964251955_19930. Rhea 10800, 10801; KEGG R02142; MetaNetX MNXR105243.
- Guanine + 5-Phospho-alpha-D-ribose 1-diphosphate => GMP + Diphosphate in the cytosol. Guanine phosphoribosyltransferase (EC 2.4.2.22, 2.4.2.7, 2.4.2.8), encoded by CLOINNGCF_964251955_13335. Rhea 25424, 25425; KEGG R01229; MetaNetX MNXR100409.
- ATP + GMP <=> ADP + GDP in the cytosol. Guanylate kinase (GMP:ATP) (EC 2.7.4.8), encoded by CLOINNGCF_964251955_05875. Rhea 20780, 20781; KEGG R00332; MetaNetX MNXR100144.
- Guanosine + Phosphate <=> Guanine + Alpha-D-Ribose 1-phosphate in the cytosol. Purine-nucleoside phosphorylase (Guanosine) (EC 2.4.2.1, 2.4.2.15), encoded by CLOINNGCF_964251955_17380 or CLOINNGCF_964251955_18995. Rhea 13233, 13234; KEGG R02147; MetaNetX MNXR103345.
- Phosphate + Uridine <=> Alpha-D-Ribose 1-phosphate + Uracil in the cytosol. Pyrimidine-nucleoside phosphorylase (uracil) (EC 2.4.2.2, 2.4.2.3), encoded by CLOINNGCF_964251955_00620 or CLOINNGCF_964251955_08840. Rhea 24388, 24389; KEGG R01876; MetaNetX MNXR103377.
- 5-Phospho-alpha-D-ribose 1-diphosphate + Uracil => Diphosphate + UMP in the cytosol. Uracil phosphoribosyltransferase (EC 2.4.2.9), encoded by CLOINNGCF_964251955_04860 or CLOINNGCF_964251955_16045. Rhea 13017, 13018; KEGG R00966; MetaNetX MNXR105142.
- H2O + UMP => Phosphate + Uridine in the cytosol. 5'-nucleotidase (UMP) (EC 3.1.3.5), encoded by CLOINNGCF_964251955_04775. Rhea 29359, 29360; KEGG R00963; MetaNetX MNXR102032.
- ATP + Uridine => ADP + H+ + UMP in the cytosol. Uridine kinase  ATPUridine (EC 2.7.1.213, 2.7.1.48), encoded by CLOINNGCF_964251955_06680 or CLOINNGCF_964251955_12885. Rhea 16825, 16826; KEGG R00964; MetaNetX MNXR105162.
- ATP + UMP <=> ADP + UDP in the cytosol. UMP kinase (EC 2.7.4.14, 2.7.4.22, 2.7.4.4), encoded by CLOINNGCF_964251955_00195 or CLOINNGCF_964251955_00830. Rhea 24400, 24401; KEGG R00158; MetaNetX MNXR105118.
- GTP + Uridine => GDP + H+ + UMP in the cytosol. Uridine kinase (GTP:Uridine) (EC 2.7.1.48), encoded by CLOINNGCF_964251955_06680 or CLOINNGCF_964251955_12885. Rhea 27650, 27651; KEGG R00968; MetaNetX MNXR105163.
- Adenine + 5-Phospho-alpha-D-ribose 1-diphosphate => AMP + Diphosphate in the cytosol. Adenine phosphoribosyltransferase (EC 2.4.2.7, 2.4.2.8), encoded by CLOINNGCF_964251955_12695. Rhea 16609, 16610; KEGG R00190; MetaNetX MNXR95482.
- Cytidine + H2O + H+ => Ammonium + Uridine in the cytosol. Cytidine deaminase (EC 3.5.4.5), encoded by CLOINNGCF_964251955_00065. Rhea 16069, 16070; KEGG R01878; MetaNetX MNXR97039.
- ATP + Cytidine => ADP + CMP + H+ in the cytosol. ATP:cytidine 5'-phosphotransferase (EC 2.7.1.213, 2.7.1.48), encoded by CLOINNGCF_964251955_06680 or CLOINNGCF_964251955_12885. Rhea 24674, 24675; KEGG R00513; MetaNetX MNXR97041.
- Cytidine + GTP => CMP + GDP + H+ in the cytosol. Cytidine kinase (GTP) (EC 2.7.1.213, 2.7.1.48), encoded by CLOINNGCF_964251955_06680 or CLOINNGCF_964251955_12885. Rhea 28162, 28163; KEGG R00517; MetaNetX MNXR97042.
- ATP + CMP <=> ADP + CDP in the cytosol. Cytidylate kinase (CMP) (EC 2.7.4.14, 2.7.4.25), encoded by CLOINNGCF_964251955_00195. Rhea 11600, 11601; KEGG R00512; MetaNetX MNXR97047.
- ATP + CDP <=> ADP + CTP in the cytosol. Nucleoside-diphosphate kinase (ATP:CDP) (EC 2.7.4.6), encoded by CLOINNGCF_964251955_14605. Rhea 25237, 25238; KEGG R00570; MetaNetX MNXR101936.
- CTP + H2O => CMP + H+ + Diphosphate in the cytosol. Nucleoside triphosphate pyrophosphorylase (ctp) (EC 3.6.1.65, 3.6.1.8, 3.6.1.9), encoded by CLOINNGCF_964251955_03475 or CLOINNGCF_964251955_09980. Rhea 27762, 27763; KEGG R00515; MetaNetX MNXR102053.
- CTP + Reduced thioredoxin => DCTP + H2O + Oxidized thioredoxin in the cytosol. Ribonucleoside triphosphate reductase  CTP (EC 1.17.4.2), encoded by CLOINNGCF_964251955_00715 or CLOINNGCF_964251955_04025 or CLOINNGCF_964251955_13800 or CLOINNGCF_964251955_16790. KEGG R02022; MetaNetX MNXR104076.
- DCTP + H2O + H+ => DUTP + Ammonium in the cytosol. DCTP deaminase (EC 3.5.4.13), encoded by CLOINNGCF_964251955_04755. Rhea 22680, 22681; KEGG R02325; MetaNetX MNXR97201.
- DUTP + H2O => DUMP + H+ + Diphosphate in the cytosol. DUTP diphosphatase (EC 3.6.1.-, 3.6.1.23, 3.6.1.9), encoded by CLOINNGCF_964251955_01695. Rhea 10248, 10249; KEGG R02100; MetaNetX MNXR97822.
- DUMP + H2O => Deoxyuridine + Phosphate in the cytosol. 5'-nucleotidase (dUMP) (EC 3.1.3.5, 3.1.3.89), encoded by CLOINNGCF_964251955_04775. Rhea 29355, 29356; KEGG R02102; MetaNetX MNXR102028.
- ATP + Deoxyuridine => ADP + DUMP + H+ in the cytosol. Deoxyuridine kinase (ATP:Deoxyuridine) (EC 2.7.1.145, 2.7.1.21), encoded by CLOINNGCF_964251955_02830. Rhea 28206, 28207; KEGG R02099; MetaNetX MNXR97817.
- ATP + DUMP <=> ADP + DUDP in the cytosol. Uridylate kinase (dUMP) (EC 2.7.4.13, 2.7.4.4, 2.7.4.9), encoded by CLOINNGCF_964251955_00195 or CLOINNGCF_964251955_00830 or CLOINNGCF_964251955_03450. Rhea 30655, 30656; KEGG R02098; MetaNetX MNXR105160.
- ATP + DUDP <=> ADP + DUTP in the cytosol. Nucleoside-diphosphate kinase (ATP:dUDP) (EC 2.7.4.6), encoded by CLOINNGCF_964251955_14605. Rhea 28582, 28583; KEGG R02331; MetaNetX MNXR101938.
- ATP + DCDP <=> ADP + DCTP in the cytosol. Nucleoside-diphosphate kinase (ATP:dCDP) (EC 2.7.4.6), encoded by CLOINNGCF_964251955_14605. Rhea 27678, 27679; KEGG R02326; MetaNetX MNXR101939.
- DCTP + H2O => DCMP + H+ + Diphosphate in the cytosol. Nucleoside triphosphate pyrophosphorylase (dctp) (EC 3.6.1.12, 3.6.1.65, 3.6.1.9), encoded by CLOINNGCF_964251955_02710 or CLOINNGCF_964251955_03475 or CLOINNGCF_964251955_09980. Rhea 22636, 22637; KEGG R01668; MetaNetX MNXR97203.
- ATP + DCMP <=> ADP + DCDP in the cytosol. Cytidylate kinase (dCMP) (EC 2.7.4.13, 2.7.4.14, 2.7.4.25), encoded by CLOINNGCF_964251955_00195. Rhea 25094, 25095; KEGG R01665; MetaNetX MNXR97053.
- DCMP + H2O => Deoxycytidine + Phosphate in the cytosol. 5'-nucleotidase (dCMP) (EC 3.1.3.5, 3.1.3.89), no gene assigned. Rhea 29363, 29364; KEGG R01664; MetaNetX MNXR102033.
- Deoxycytidine + H2O + H+ => Deoxyuridine + Ammonium in the cytosol. Deoxycytidine deaminase (EC 3.5.4.5), encoded by CLOINNGCF_964251955_00065 or CLOINNGCF_964251955_04755. Rhea 13433, 13434; KEGG R02485; MetaNetX MNXR97207.
- CDP + H+ + Phosphoenolpyruvate => CTP + Pyruvate in the cytosol. Pyruvate kinase(4) (EC 2.7.1.40), encoded by CLOINNGCF_964251955_11735. KEGG R00572; MetaNetX MNXR103373.
- CDP + Reduced thioredoxin => DCDP + H2O + Oxidized thioredoxin in the cytosol. Ribonucleoside-diphosphate reductase (CDP) (EC 1.17.4.1), encoded by CLOINNGCF_964251955_00715 or CLOINNGCF_964251955_07460 or CLOINNGCF_964251955_09385 or CLOINNGCF_964251955_10370 or CLOINNGCF_964251955_13695 or CLOINNGCF_964251955_16790 or (CLOINNGCF_964251955_07465 and CLOINNGCF_964251955_07470). KEGG R02024; MetaNetX MNXR104064.
- ATP + DGMP <=> ADP + DGDP in the cytosol. Deoxyguanylate kinase (dGMP:ATP) (EC 2.7.4.12, 2.7.4.13, 2.7.4.8), encoded by CLOINNGCF_964251955_05875. Rhea 12697, 12698; KEGG R02090; MetaNetX MNXR97320.
- ATP + DGDP <=> ADP + DGTP in the cytosol. Nucleoside-diphosphate kinase (ATP:dGDP) (EC 2.7.4.6), encoded by CLOINNGCF_964251955_14605. Rhea 27690, 27691; KEGG R01857; MetaNetX MNXR96118.
- DGTP + H2O => Deoxyguanosine + Inorganic triphosphate in the cytosol. Nucleoside triphosphate tripolyhydrolase (EC 3.1.5.1), encoded by CLOINNGCF_964251955_16765. Rhea 15193, 15194; KEGG R01856; MetaNetX MNXR102057.
- 2 GTP => Cyclic diguanosine monophosphate + 2 Diphosphate in the cytosol. Diguanylate cyclase, encoded by CLOINNGCF_964251955_01685 or CLOINNGCF_964251955_03835 or CLOINNGCF_964251955_04895 or CLOINNGCF_964251955_06110 or CLOINNGCF_964251955_06455 or CLOINNGCF_964251955_06490 or CLOINNGCF_964251955_08110 or CLOINNGCF_964251955_11470 or CLOINNGCF_964251955_12170 or CLOINNGCF_964251955_12365 or CLOINNGCF_964251955_14400 or CLOINNGCF_964251955_17875 or CLOINNGCF_964251955_18075 or CLOINNGCF_964251955_18175 or CLOINNGCF_964251955_21735. MetaNetX MNXR97353.
- GTP + H2O + H+ => Ammonium + XTP in the cytosol. GTP amine hydrolysis (spontaneous), spontaneous (no gene). MetaNetX MNXR100459.
- H2O + XTP => H+ + Diphosphate + Xanthosine 5'-phosphate in the cytosol. Nucleoside triphosphate pyrophosphorylase (xtp) (EC 3.6.1.-, 3.6.1.66), encoded by CLOINNGCF_964251955_06615 or CLOINNGCF_964251955_11570. Rhea 28610, 28611; KEGG R02720; MetaNetX MNXR102051.
- GTP => 3',5'-Cyclic GMP + Diphosphate in the cytosol. Guanylate cyclase (EC 4.6.1.1, 4.6.1.2), encoded by CLOINNGCF_964251955_06585 or CLOINNGCF_964251955_07905 or CLOINNGCF_964251955_08110 or CLOINNGCF_964251955_14910 or CLOINNGCF_964251955_15840 or CLOINNGCF_964251955_18075. Rhea 13665, 13666; KEGG R00434; MetaNetX MNXR100463.
- 3',5'-Cyclic GMP + H2O => GMP + H+ in the cytosol. 3',5'-cyclic-nucleotide phosphodiesterase (EC 3.1.4.17, 3.1.4.35), encoded by CLOINNGCF_964251955_12920 or CLOINNGCF_964251955_13635 or CLOINNGCF_964251955_14400 or CLOINNGCF_964251955_14405 or CLOINNGCF_964251955_18075. Rhea 16957, 16958; KEGG R01234; MetaNetX MNXR100078.
- 5-Phosphoguanylyl(3->5)guanosine + H2O => 2 GMP + H+ in the cytosol. Linear diguanylate phosphodiesterase, encoded by CLOINNGCF_964251955_13135. MetaNetX MNXR101036.
- ATP + GDP <=> ADP + GTP in the cytosol. Nucleoside-diphosphate kinase (ATP:GDP) (EC 2.7.4.6), encoded by CLOINNGCF_964251955_14605. Rhea 27686, 27687; KEGG R00330; MetaNetX MNXR96119.
- ATP + UDP <=> ADP + UTP in the cytosol. Nucleoside-diphosphate kinase (ATP:UDP) (EC 2.7.4.6), encoded by CLOINNGCF_964251955_14605. Rhea 25098, 25099; KEGG R00156; MetaNetX MNXR101935.
- H2O + UTP => H+ + Diphosphate + UMP in the cytosol. Nucleoside triphosphate pyrophosphorylase (utp) (EC 3.6.1.8, 3.6.1.9), encoded by CLOINNGCF_964251955_16640. Rhea 29395, 29396; KEGG R00662; MetaNetX MNXR102055.
- Reduced thioredoxin + UTP => DUTP + H2O + Oxidized thioredoxin in the cytosol. Ribonucleoside triphosphate reductase  UTP (EC 1.17.4.2), encoded by CLOINNGCF_964251955_00715 or CLOINNGCF_964251955_04025 or CLOINNGCF_964251955_13800 or CLOINNGCF_964251955_16790. KEGG R02023; MetaNetX MNXR104079.
- ATP + H+ + Nicotinate D-ribonucleotide <=> Deamino-NAD+ + Diphosphate in the cytosol. Nicotinate-nucleotide adenylyltransferase (EC 2.7.7.1, 2.7.7.18), encoded by CLOINNGCF_964251955_01145. Rhea 22860, 22861; KEGG R03005; MetaNetX MNXR101978.
- AMP + H2O => Adenosine + Phosphate in the cytosol. 5'-nucleotidase (AMP) (EC 3.1.3.5), encoded by CLOINNGCF_964251955_00375. Rhea 29375, 29376; KEGG R00183; MetaNetX MNXR102037.
- Adenosine + ATP => ADP + AMP + H+ in the cytosol. Adenosine kinase (EC 2.7.1.20, 2.7.1.74), encoded by CLOINNGCF_964251955_10125. Rhea 20824, 20825; KEGG R00185; MetaNetX MNXR95456.
- GTP + H2O => GDP + H+ + Phosphate in the cytosol. Nucleoside-triphosphatase (GTP) (EC 3.6.1.15, 3.6.1.5, 3.6.5.1, 3.6.5.2, 3.6.5.3, 3.6.5.4, 3.6.5.5, 3.6.5.6), encoded by CLOINNGCF_964251955_07090 or CLOINNGCF_964251955_08435 or CLOINNGCF_964251955_12615 or CLOINNGCF_964251955_21915 or (CLOINNGCF_964251955_16760 and CLOINNGCF_964251955_21910 and CLOINNGCF_964251955_21915). Rhea 19669, 19670; KEGG R00335; MetaNetX MNXR102043.
- H+ + Phosphoenolpyruvate + UDP => Pyruvate + UTP in the cytosol. Pyruvate kinase(2) (EC 2.7.1.40), encoded by CLOINNGCF_964251955_11735. KEGG R00659; MetaNetX MNXR103372.
- GDP + H+ + Phosphoenolpyruvate => GTP + Pyruvate in the cytosol. Pyruvate kinase(3) (EC 2.7.1.40), encoded by CLOINNGCF_964251955_11735. Rhea 30295, 30296; KEGG R00430; MetaNetX MNXR100460.
- ADP + Reduced thioredoxin => DADP + H2O + Oxidized thioredoxin in the cytosol. Ribonucleoside-diphosphate reductase (ADP) (EC 1.17.4.1), encoded by CLOINNGCF_964251955_00715 or CLOINNGCF_964251955_07460 or CLOINNGCF_964251955_09385 or CLOINNGCF_964251955_10370 or CLOINNGCF_964251955_13695 or CLOINNGCF_964251955_16790 or (CLOINNGCF_964251955_07465 and CLOINNGCF_964251955_07470). KEGG R02017; MetaNetX MNXR104060.
- ATP + DAMP <=> ADP + DADP in the cytosol. Deoxyadenylate kinase (EC 2.7.4.11, 2.7.4.13, 2.7.4.3), encoded by CLOINNGCF_964251955_10125. Rhea 23100, 23101; KEGG R01547; MetaNetX MNXR96117.
- ATP + DADP <=> ADP + DATP in the cytosol. Nucleoside-diphosphate kinase (ATP:dADP) (EC 2.7.4.6), encoded by CLOINNGCF_964251955_14605. Rhea 27674, 27675; KEGG R01137; MetaNetX MNXR101940.
- DATP + H2O + H+ => DITP(4-) + Ammonium in the cytosol. DATP amine hydrolysis (spontaneous), spontaneous (no gene). MetaNetX MNXR97174.
- DITP(4-) + H2O => DIDP; 2'-deoxyinosine-5'-diphosphate(3-) + H+ + Phosphate in the cytosol. Nucleoside-triphosphatase (dITP), encoded by CLOINNGCF_964251955_11570. Rhea 30859, 30860; MetaNetX MNXR102040.
- DITP(4-) + H2O => DIMP C10H12N4O7P + H+ + Diphosphate in the cytosol. Nucleoside triphosphate pyrophosphorylase (ditp) (EC 3.6.1.-, 3.6.1.66), encoded by CLOINNGCF_964251955_06615 or CLOINNGCF_964251955_11570. Rhea 28342, 28343; KEGG R03531; MetaNetX MNXR102050.
- DIMP C10H12N4O7P + H2O => Deoxyinosine + Phosphate in the cytosol. 5'-nucleotidase (dIMP), no gene assigned. Rhea 29383, 29384; MetaNetX MNXR102031.
- DATP + H2O => DAMP + H+ + Diphosphate in the cytosol. Nucleoside triphosphate pyrophosphorylase (datp) (EC 3.6.1.19, 3.6.1.9), encoded by CLOINNGCF_964251955_02710. Rhea 28334, 28335; MetaNetX MNXR97173.
- GDP + Reduced thioredoxin => DGDP + H2O + Oxidized thioredoxin in the cytosol. Ribonucleoside-diphosphate reductase (GDP) (EC 1.17.4.1), encoded by CLOINNGCF_964251955_00715 or CLOINNGCF_964251955_07460 or CLOINNGCF_964251955_09385 or CLOINNGCF_964251955_10370 or CLOINNGCF_964251955_13695 or CLOINNGCF_964251955_16790 or (CLOINNGCF_964251955_07465 and CLOINNGCF_964251955_07470). KEGG R02019; MetaNetX MNXR104062.
- Reduced thioredoxin + UDP => DUDP + H2O + Oxidized thioredoxin in the cytosol. Ribonucleoside-diphosphate reductase (UDP) (EC 1.17.4.1), encoded by CLOINNGCF_964251955_00715 or CLOINNGCF_964251955_07460 or CLOINNGCF_964251955_09385 or CLOINNGCF_964251955_10370 or CLOINNGCF_964251955_13695 or CLOINNGCF_964251955_16790 or (CLOINNGCF_964251955_07465 and CLOINNGCF_964251955_07470). KEGG R02018; MetaNetX MNXR104066.
- ATP + Reduced thioredoxin => DATP + H2O + Oxidized thioredoxin in the cytosol. Ribonucleoside triphosphate reductase  ATP (EC 1.17.4.2), encoded by CLOINNGCF_964251955_00715 or CLOINNGCF_964251955_04025 or CLOINNGCF_964251955_13800 or CLOINNGCF_964251955_16790. KEGG R02014; MetaNetX MNXR104070.
- GTP + Reduced thioredoxin => DGTP + H2O + Oxidized thioredoxin in the cytosol. Ribonucleoside triphosphate reductase  GTP (EC 1.17.4.2), encoded by CLOINNGCF_964251955_00715 or CLOINNGCF_964251955_04025 or CLOINNGCF_964251955_13800 or CLOINNGCF_964251955_16790. KEGG R02020; MetaNetX MNXR104073.
- H2O + Xanthosine => D-Ribose + Xanthine in the cytosol. Xanthosine hydrolase (EC 3.2.2.1), encoded by CLOINNGCF_964251955_18000. Rhea 27994, 27995; KEGG R02143; MetaNetX MNXR105245.
- ATP + DTMP <=> ADP + DTDP in the cytosol. DTMP kinase (EC 2.7.4.12, 2.7.4.13, 2.7.4.9), encoded by CLOINNGCF_964251955_03985. Rhea 13517, 13518; KEGG R02094; MetaNetX MNXR97804.
- ATP + DTDP <=> ADP + DTTP in the cytosol. Nucleoside-diphosphate kinase (ATP:dTDP) (EC 2.7.4.6), encoded by CLOINNGCF_964251955_14605. Rhea 27682, 27683; KEGG R02093; MetaNetX MNXR101937.
- DTTP + H2O => DTMP + H+ + Diphosphate in the cytosol. Nucleoside triphosphate pyrophosphorylase (dttp) (EC 3.6.1.19, 3.6.1.9), encoded by CLOINNGCF_964251955_02710 or CLOINNGCF_964251955_16640. Rhea 28534, 28535; KEGG R11323; MetaNetX MNXR97809.
- DTMP + H2O => Phosphate + Thymidine in the cytosol. 5'-nucleotidase (dTMP) (EC 3.1.3.35, 3.1.3.5, 3.1.3.89), encoded by CLOINNGCF_964251955_04775. Rhea 11080, 11081; KEGG R01569; MetaNetX MNXR102035.
- ATP + Thymidine => ADP + DTMP + H+ in the cytosol. Thymidine kinase (ATP:thymidine) (EC 2.7.1.145, 2.7.1.21), encoded by CLOINNGCF_964251955_02830. Rhea 19129, 19130; KEGG R01567; MetaNetX MNXR104885.

Genes: CLOINNGCF_964251955_03625, CLOINNGCF_964251955_19055, CLOINNGCF_964251955_10125, CLOINNGCF_964251955_03925, CLOINNGCF_964251955_06585, CLOINNGCF_964251955_12490, CLOINNGCF_964251955_13545, CLOINNGCF_964251955_12695, CLOINNGCF_964251955_00065, CLOINNGCF_964251955_06680, CLOINNGCF_964251955_12885, CLOINNGCF_964251955_00195, CLOINNGCF_964251955_04755, CLOINNGCF_964251955_05875, CLOINNGCF_964251955_01685, CLOINNGCF_964251955_03835, CLOINNGCF_964251955_04895, CLOINNGCF_964251955_06110, CLOINNGCF_964251955_06455, CLOINNGCF_964251955_06490, CLOINNGCF_964251955_08110, CLOINNGCF_964251955_11470, CLOINNGCF_964251955_12170, CLOINNGCF_964251955_12365, CLOINNGCF_964251955_14400, CLOINNGCF_964251955_17875, CLOINNGCF_964251955_18075, CLOINNGCF_964251955_18175, CLOINNGCF_964251955_21735, CLOINNGCF_964251955_03985, CLOINNGCF_964251955_02830, CLOINNGCF_964251955_00620, CLOINNGCF_964251955_17380, CLOINNGCF_964251955_01695, CLOINNGCF_964251955_07905, CLOINNGCF_964251955_14910, CLOINNGCF_964251955_15840, CLOINNGCF_964251955_08305, CLOINNGCF_964251955_13335, CLOINNGCF_964251955_03330, CLOINNGCF_964251955_03335, CLOINNGCF_964251955_03340, CLOINNGCF_964251955_18000, CLOINNGCF_964251955_13135, CLOINNGCF_964251955_14605, CLOINNGCF_964251955_01145, CLOINNGCF_964251955_04775, CLOINNGCF_964251955_00375, CLOINNGCF_964251955_11570, CLOINNGCF_964251955_07090, CLOINNGCF_964251955_08435, CLOINNGCF_964251955_12615, CLOINNGCF_964251955_21915, CLOINNGCF_964251955_16760, CLOINNGCF_964251955_21910, CLOINNGCF_964251955_06615, CLOINNGCF_964251955_02710, CLOINNGCF_964251955_03475, CLOINNGCF_964251955_09980, CLOINNGCF_964251955_16640, CLOINNGCF_964251955_16765, CLOINNGCF_964251955_12920, CLOINNGCF_964251955_14405, CLOINNGCF_964251955_13635, CLOINNGCF_964251955_15515, CLOINNGCF_964251955_18995, CLOINNGCF_964251955_11735, CLOINNGCF_964251955_08840, CLOINNGCF_964251955_00715, CLOINNGCF_964251955_07460, CLOINNGCF_964251955_09385, CLOINNGCF_964251955_10370, CLOINNGCF_964251955_13695, CLOINNGCF_964251955_16790, CLOINNGCF_964251955_07465, CLOINNGCF_964251955_07470, CLOINNGCF_964251955_04025, CLOINNGCF_964251955_13800, CLOINNGCF_964251955_00830, CLOINNGCF_964251955_04860, CLOINNGCF_964251955_16045, CLOINNGCF_964251955_03450, CLOINNGCF_964251955_19930